Cysteine Metabolism in an organism or community that the file does not name
Subsystem of iECS88_1305 (pascalaldo/bigg_models_data), a genome-scale metabolic model of an organism or community that the file does not name. It holds 14 reactions and 25 genes.

- H2O + Cys-Gly -> L-Cysteine + Glycine in the cytosol. alanyl aminopeptidase (cys-gly) (EC 3.4.11.1, 3.4.11.2, 3.4.11.23), encoded by ECS88_0272 or ECS88_0960 or ECS88_4847 or ECS88_2699.
- L-Cysteine + H2O -> Hydrogen sulfide + Pyruvate + Ammonium in the cytosol. Cysteine Desulfhydrase (EC 4.4.1.1, 4.4.1.28, 4.4.1.8), encoded by ECS88_4131 or ECS88_3388.
- O-Acetyl-L-serine + Hydrogen sulfide -> L-Cysteine + H+ + Acetate in the cytosol. cysteine synthase (EC 2.5.1.47, 2.5.1.65), encoded by ECS88_2604 or ECS88_2610.
- D-Cysteine + H2O -> Pyruvate + Hydrogen sulfide + Ammonium in the cytosol. D-cysteine desulfhydrase (EC 4.4.1.15), encoded by ECS88_1973.
- 3-Sulfino-L-alanine + 2 H+ -> sulfur dioxide + L-Alanine in the cytosol. L-cysteine sulfinic acid desulfurase (EC 4.1.1.12, 4.4.1.1), encoded by ECS88_3079.
- Mercaptopyruvate + Hydrogen cyanide -> Pyruvate + Thiocyanate + H+ in the cytosol. 3-mercaptopyruvate sulfurtransferase (EC 2.8.1.2), encoded by ECS88_2697.
- ATP + H2O + Sulfate + GTP -> Phosphate + GDP + Diphosphate + Adenosine 5'-phosphosulfate in the cytosol. Sulfate adenyltransferase (EC 2.7.7.4), encoded by ECS88_3022 and ECS88_3023.
- ATP + Adenosine 5'-phosphosulfate -> 3'-Phosphoadenylyl sulfate + ADP + H+ in the cytosol. adenylyl-sulfate kinase (EC 2.7.1.25), encoded by ECS88_3021.
- 3'-Phosphoadenylyl sulfate + Reduced thioredoxin -> Oxidized thioredoxin + Sulfite + Adenosine 3',5'-bisphosphate + 2 H+ in the cytosol. phosphoadenylyl-sulfate reductase (thioredoxin) (EC 1.8.4.8), encoded by (ECS88_3026 and ECS88_2757) or (ECS88_3026 and ECS88_4203).
- H2O + Adenosine 3',5'-bisphosphate -> Phosphate + AMP in the cytosol. 3',5'-bisphosphate nucleotidase (EC 3.1.3.7, 3.1.3.97), encoded by ECS88_4808.
- 5 H+ + Sulfite + 3 NADPH -> 3 H2O + Hydrogen sulfide + 3 NADP+ in the cytosol. sulfite reductase (NADPH2), encoded by ECS88_3027 and ECS88_3028.
- 3'-Phosphoadenylyl sulfate + glutaredoxin (reduced) -> Sulfite + Adenosine 3',5'-bisphosphate + 2 H+ + glutaredoxin (oxidized) in the cytosol. phosphoadenylyl-sulfate reductase (glutaredoxin) (EC 1.8.4.8), encoded by (ECS88_3026 and ECS88_0866) or (ECS88_3026 and ECS88_1078) or (ECS88_3026 and ECS88_1703) or (ECS88_3026 and ECS88_4027).
- Acetyl-CoA + L-Serine <-> O-Acetyl-L-serine + CoA in the cytosol. serine O-acetyltransferase (EC 2.3.1.30), encoded by ECS88_4024.
- 2 Reduced glutathione + S-Sulfo-L-cysteine -> L-Cysteine + Oxidized glutathione + Sulfite + H+ in the cytosol. S-sulfo-L-cysteine sulfite lyase, no gene assigned.

Genes: ECS88_3021, ECS88_0272, ECS88_0960, ECS88_4847, ECS88_2699, ECS88_4808, ECS88_1973, ECS88_4131, ECS88_3388, ECS88_2604, ECS88_2610, ECS88_3079, ECS88_2697, ECS88_3026, ECS88_2757, ECS88_4203, ECS88_0866, ECS88_1078, ECS88_1703, ECS88_4027, ECS88_3022, ECS88_3023, ECS88_4024, ECS88_3027, ECS88_3028